A KEGG organism pathway
Organism: Megalobrama amblycephala (Wuchang bream) (Eukaryotes > Animals > Fishes > Cypriniformes) (part 10 of 14)
Derived from the reference map by orthology, which does not show that the pathway is active here.

[Further reactions]
3,4-Dihydroxyphenylacetaldehyde <=> 3,4-Dihydroxyphenylacetate. 3,4-Dihydroxyphenylacetaldehyde + NADP+ + H2O <=> 3,4-Dihydroxyphenylacetate + NADPH + H+ (R03302, EC 1.2.1.5). Catalysed by aldehyde dehydrogenase (NAD(P)+): aldh3b4, aldh3b1.
L-Formylkynurenine <=> Formylanthranilate. L-Formylkynurenine + H2O <=> Formylanthranilate + L-Alanine (R03936, EC 3.7.1.3). Catalysed by kynureninase: kynu.
Formylanthranilate <=> Anthranilate. Formylanthranilate + H2O <=> Formate + Anthranilate (R00988, EC 3.5.1.9). Catalysed by arylformamidase: afmid.
Anthranilate <=> L-Kynurenine. L-Kynurenine + H2O <=> Anthranilate + L-Alanine (R00987, EC 3.7.1.3). Catalysed by kynureninase: kynu.
L-Kynurenine <=> 4-(2-Aminophenyl)-2,4-dioxobutanoate. L-Kynurenine + 2-Oxoglutarate <=> 4-(2-Aminophenyl)-2,4-dioxobutanoate + L-Glutamate (R01956, EC 2.6.1.7). Catalysed by kynurenine---oxoglutarate transaminase / cysteine-S-conjugate beta-lyase / glutamine---phenylpyruvate transaminase: kyat1, 125273868; kynurenine/2-aminoadipate aminotransferase: aadat.
3-Hydroxyanthranilate <=> Cinnavalininate. 2 3-Hydroxyanthranilate + 4 Oxygen <=> Cinnavalininate + 2 Superoxide + 2 Hydrogen peroxide + 2 H+ (R02670, EC 1.11.1.6). Catalysed by catalase: cat.
Nicotinate D-ribonucleotide <=> Nicotinate. Nicotinate D-ribonucleotide + Diphosphate + ADP + Orthophosphate <=> Nicotinate + 5-Phospho-alpha-D-ribose 1-diphosphate + ATP + H2O + H+ (R01724, EC 6.3.4.21). Catalysed by nicotinate phosphoribosyltransferase: naprt (125278561).
Nicotinamide <=> 1-Methylnicotinamide. S-Adenosyl-L-methionine + Nicotinamide + H+ <=> S-Adenosyl-L-homocysteine + 1-Methylnicotinamide (R01269, EC 2.1.1.1). Catalysed by nicotinamide N-methyltransferase: zgc:64002 (125272303).
1-Methylnicotinamide <=> N1-Methyl-4-pyridone-5-carboxamide. 1-Methylnicotinamide + Oxygen + H2O <=> N1-Methyl-4-pyridone-5-carboxamide + Hydrogen peroxide + H+ (R04085, EC 1.2.3.1). Catalysed by aldehyde oxidase: aox5, aox6.
1-Methylnicotinamide <=> N1-Methyl-2-pyridone-5-carboxamide. 1-Methylnicotinamide + Oxygen + H2O <=> N1-Methyl-2-pyridone-5-carboxamide + Hydrogen peroxide + H+ (R08408, EC 1.2.3.1). Catalysed by aldehyde oxidase: aox5, aox6.
Nicotinate D-ribonucleotide <=> Deamino-NAD+. Deamino-NAD+ + H2O <=> AMP + Nicotinate D-ribonucleotide (R03004, EC 3.6.1.22, 3.6.1.9). Catalysed by ectonucleotide pyrophosphatase/phosphodiesterase family member 1/3: 125275982, enpp1; NAD+ diphosphatase: nudt13 (125255981), nudt12 (125279363).
Nicotinate D-ribonucleotide <=> Nicotinate D-ribonucleoside. Nicotinate D-ribonucleotide + H2O <=> Nicotinate D-ribonucleoside + Orthophosphate (R03346, EC 3.1.3.5). Catalysed by 5'-nucleotidase: 125247727, 125255788, 125256846, nt5c1ab, nt5c2b, nt5c1aa, nt5c2a, 125277088, nt5c1bb; 5'-nucleotidase: nt5e, 125277735.
Nicotinate D-ribonucleoside <=> Nicotinate. Nicotinate D-ribonucleoside + Orthophosphate <=> Nicotinate + alpha-D-Ribose 1-phosphate + H+ (R02295, EC 2.4.2.1). Catalysed by purine-nucleoside phosphorylase: pnp4b, pnp5b, pnp6, pnp4a, pnp5a.
Nicotinate D-ribonucleotide <=> Nicotinate D-ribonucleoside. Nicotinate D-ribonucleotide + ADP <=> Nicotinate D-ribonucleoside + ATP (R03347, EC 2.7.1.173). Catalysed by nicotinamide/nicotinate riboside kinase: nmrk2 (125250715), mibp2 (125254735), mibp (125263346), 125268346, 125271058.
NAD+ <=> Nicotinamide. NAD+ + H2O <=> Nicotinamide + ADP-ribose (R00102, EC 3.2.2.6). Catalysed by NAD(+) hydrolase SARM1: sarm1 (125248537).
NAD+ <=> NADP+. ATP + NAD+ <=> ADP + NADP+ (R00104, EC 2.7.1.23). Catalysed by NAD+ kinase: nadkb (125251217), nadk2 (125253495), nadka (125280500).
NAD+ <=> Nicotinamide. NAD+ + Histone N6-acetyl-L-lysine + H2O <=> Nicotinamide + Histone-L-lysine + O-Acetyl-ADP-ribose + H+ (R10633, EC 2.3.1.286). Catalysed by NAD-dependent protein deacetylase sirtuin 1: sirt1 (125276486); NAD-dependent protein deacetylase sirtuin 2: sirt2 (125248472); NAD-dependent protein deacetylase sirtuin 3: si:dkey-103i16.6 (125253836), sirt3 (125265819); NAD-dependent protein deacetylase/lipoamidase sirtuin 4: sirt4 (125273798); NAD-dependent protein deacetylase sirtuin 5: 125251267, sirt5 (125279127); NAD-dependent protein deacetylase sirtuin 6: sirt6 (125250644); NAD-dependent protein deacetylase sirtuin 7: sirt7 (125258944).
NAD+ <=> Nicotinamide. NAD+ + Protein N6-acetyl-L-lysine + H2O <=> Nicotinamide + Protein lysine + O-Acetyl-ADP-ribose + H+ (R10634, EC 2.3.1.286). Catalysed by NAD-dependent protein deacetylase sirtuin 1: sirt1; NAD-dependent protein deacetylase sirtuin 2: sirt2; NAD-dependent protein deacetylase sirtuin 3: si:dkey-103i16.6, sirt3; NAD-dependent protein deacetylase/lipoamidase sirtuin 4: sirt4; NAD-dependent protein deacetylase sirtuin 5: 125251267, sirt5; NAD-dependent protein deacetylase sirtuin 6: sirt6; NAD-dependent protein deacetylase sirtuin 7: sirt7.
NAD+ <=> NADP+. NADPH + NAD+ + H+ <=> NADP+ + NADH + H+ (R13176, EC 7.1.1.1). Catalysed by proton-translocating NAD(P)+ transhydrogenase: nnt (125252345), 125253813.
dGDP <=> dGTP. dGTP + Pyruvate <=> dGDP + Phosphoenolpyruvate (R01858, EC 2.7.1.40). Catalysed by pyruvate kinase: pklr, pkmb, pkma.
dGDP <=> dGMP. ATP + dGMP <=> ADP + dGDP (R02090, EC 2.7.4.8). Catalysed by guanylate kinase: guk1a, guk1b.
dCDP <=> dCMP. ATP + dCMP <=> ADP + dCDP (R01665, EC 2.7.4.14). Catalysed by UMP-CMP kinase: cmpk1; UMP-CMP kinase 2, mitochondrial: cmpk2.
dCDP <=> dCMP. dCDP + H2O <=> dCMP + Orthophosphate (R01667, EC 3.6.1.12). Catalysed by dCTP diphosphatase: dctpp1.
Links Enzyme N6-(lipoyl)lysine + 4-Methyl-2-oxopentanoate and [Dihydrolipoyllysine-residue (2-methylpropanoyl)transferase] S-(3-methylbutanoyl)dihydrolipoyllysine. 4-Methyl-2-oxopentanoate + Enzyme N6-(lipoyl)lysine <=> [Dihydrolipoyllysine-residue (2-methylpropanoyl)transferase] S-(3-methylbutanoyl)dihydrolipoyllysine + CO2 (R01702, EC 1.2.4.4). Catalysed by 2-oxoisovalerate dehydrogenase E1 component subunit alpha: bckdha; 2-oxoisovalerate dehydrogenase E1 component subunit beta: bckdhb.
L-Arginine <=> N(omega)-Hydroxyarginine. L-Arginine + Oxygen + NADPH + H+ <=> N(omega)-Hydroxyarginine + NADP+ + H2O (R00558, EC 1.14.13.39). Catalysed by nitric-oxide synthase, brain: nos1 (125267321); nitric-oxide synthase, inducible: nos2b (125249596), nos2a (125267422).
N(omega)-Hydroxyarginine <=> Nitric oxide. NADPH + 2 N(omega)-Hydroxyarginine + 2 Oxygen + H+ <=> NADP+ + 2 Nitric oxide + 2 L-Citrulline + 2 H2O (R00111, EC 1.14.13.39). Catalysed by nitric-oxide synthase, brain: nos1; nitric-oxide synthase, inducible: nos2b, nos2a.
4-Guanidinobutanoate <=> 4-Aminobutanoate. L-Arginine + 4-Aminobutanoate <=> L-Ornithine + 4-Guanidinobutanoate (R01989, EC 2.1.4.1). Catalysed by glycine amidinotransferase: gatm.
4-Aminobutanoate <=> Homocarnosine. Homocarnosine + H2O <=> 4-Aminobutanoate + L-Histidine (R01992, EC 3.4.13.18). Catalysed by cytosolic nonspecific dipeptidase: cndp2.
4-Guanidinobutanoate <=> 4-Aminobutanoate. 4-Guanidinobutanoate + H2O <=> 4-Aminobutanoate + Urea (R01990, EC 3.5.3.7). Catalysed by taurocyamine/4-guanidinobutanoate/3-guanidinopropanoate hydrolase: agmat (125259839).
D-Arginine <=> 5-Guanidino-2-oxopentanoate. D-Arginine + H2O + Oxygen <=> 5-Guanidino-2-oxopentanoate + Ammonia + Hydrogen peroxide (R02923, EC 1.4.3.3). Catalysed by D-amino-acid oxidase: 125266435, 125266438, 125266439.
L-Citrulline <=> L-Arginine. 2 L-Arginine + 4 Oxygen + 3 NADPH + 3 H+ <=> 2 Nitric oxide + 2 L-Citrulline + 3 NADP+ + 4 H2O (R00557, EC 1.14.13.39). Catalysed by nitric-oxide synthase, brain: nos1; nitric-oxide synthase, inducible: nos2b, nos2a.
Pyridoxal phosphate <=> Pyridoxamine phosphate. Pyridoxamine phosphate + H2O + Oxygen <=> Pyridoxal phosphate + Ammonia + Hydrogen peroxide (R00277, EC 1.4.3.5). Catalysed by pyridoxamine 5'-phosphate oxidase: pnpo.
Pyridoxamine phosphate <=> Pyridoxamine. ATP + Pyridoxamine <=> ADP + Pyridoxamine phosphate (R02493, EC 2.7.1.35). Catalysed by pyridoxine kinase: pdxka, 125269969, pdxkb.
Pyridoxamine phosphate <=> Pyridoxamine. Pyridoxamine + Orthophosphate <=> Pyridoxamine phosphate + H2O (R02494, EC 3.1.3.74). Catalysed by pyridoxal phosphatase: 125262472; pyridoxal phosphate phosphatase PHOSPHO2: phospho2.
D-Gluconic acid <=> D-Glucono-1,5-lactone. D-Glucono-1,5-lactone + H2O <=> D-Gluconic acid (R01519, EC 3.1.1.17). Catalysed by gluconolactonase: rgn.
Tryptamine <=> Indole-3-acetaldehyde. Tryptamine + H2O + Oxygen <=> Indole-3-acetaldehyde + Ammonia + Hydrogen peroxide (R02173, EC 1.4.3.22, 1.4.3.4). Catalysed by monoamine oxidase: si:ch211-127i16.2, maoa; diamine oxidase: aoc1 (125258191).
Pregnenolone <=> 3beta-Hydroxypregn-5-en-20-one sulfate. Pregnenolone + Sulfate <=> 3beta-Hydroxypregn-5-en-20-one sulfate + H2O (R08942, EC 3.1.6.2). Catalysed by steryl-sulfatase: sts.
Pregnenolone <=> 3beta-Hydroxypregn-5-en-20-one sulfate. Pregnenolone + 3'-Phosphoadenylyl sulfate <=> 3beta-Hydroxypregn-5-en-20-one sulfate + Adenosine 3',5'-bisphosphate (R08978, EC 2.8.2.2). Catalysed by alcohol sulfotransferase: sult2st3, 125255744, 125255745.
17alpha-Hydroxyprogesterone <=> Androstenedione. 17alpha-Hydroxyprogesterone + [Reduced NADPH---hemoprotein reductase] + Oxygen <=> Androstenedione + Acetate + [Oxidized NADPH---hemoprotein reductase] + H2O (R08518, EC 1.14.14.32). Catalysed by steroid 17alpha-monooxygenase / 17alpha-hydroxyprogesterone deacetylase: 125260617, cyp17a1, 125276972.
Androstenedione <=> 11beta-Hydroxyandrost-4-ene-3,17-dione. 2 Reduced adrenal ferredoxin + Androstenedione + Oxygen + 2 H+ <=> 11beta-Hydroxyandrost-4-ene-3,17-dione + 2 Oxidized adrenal ferredoxin + H2O (R02725, EC 1.14.15.4). Catalysed by steroid 11beta-monooxygenase: 125243223.
11beta-Hydroxyandrost-4-ene-3,17-dione <=> Adrenosterone. 11beta-Hydroxyandrost-4-ene-3,17-dione + NADP+ <=> Adrenosterone + NADPH + H+ (R04758, EC 1.1.1.146). Catalysed by corticosteroid 11-beta-dehydrogenase isozyme 1: hsd11b1lb, hsd11b1la.
Androstenedione <=> 5alpha-Androstane-3,17-dione. 5alpha-Androstane-3,17-dione + NADP+ <=> Androstenedione + NADPH + H+ (R10242, EC 1.3.1.22). Catalysed by 3-oxo-5-alpha-steroid 4-dehydrogenase 1: srd5a1; 3-oxo-5-alpha-steroid 4-dehydrogenase 2: srd5a2a, srd5a2b; 3-oxo-5-alpha-steroid 4-dehydrogenase 3 / polyprenol reductase: srd5a3.
5alpha-Androstane-3,17-dione <=> Dihydrotestosterone. 5alpha-Androstane-3,17-dione + NADPH + H+ <=> Dihydrotestosterone + NADP+ (R13220, EC 1.1.1.64). Catalysed by testosterone 17beta-dehydrogenase (NADP+): hsd17b3.
Androsterone <=> 5alpha-Androstane-3,17-dione. Androsterone + NAD+ <=> 5alpha-Androstane-3,17-dione + NADH + H+ (R02476, EC 1.1.1.-). Catalysed by 11-cis-retinol dehydrogenase / 3alpha-hydroxysteroid dehydrogenase: rdh5.
Androsterone <=> Androsterone glucuronide. Androsterone + UDP-glucuronate <=> Androsterone glucuronide + UDP (R02478, EC 2.4.1.17). Catalysed by glucuronosyltransferase: ugt5a1, 125247143, ugt5a2, 125247146, 125247148, 125247607, ugt5f1, 125254295, 125254340, 125254403, 125256688, 125257038, 125257128, 125257129, 125257180, 125257632, 125258891, ugt5g2, ugt5d1, 125267280, 125267281, 125267282, 125267641, ugt2a5, 125270030, 125270713, 125272735, 125272736, 125272737, 125272738, 125272739, 125272740, ugt5g1, ugt5e1.
Progesterone <=> 11beta-Hydroxyprogesterone. Progesterone + 2 Reduced ferredoxin + Oxygen + 2 H+ <=> 11beta-Hydroxyprogesterone + 2 Oxidized ferredoxin + H2O (R02218, EC 1.14.15.4). Catalysed by steroid 11beta-monooxygenase: 125243223.
11beta-Hydroxyprogesterone <=> Corticosterone. 11beta-Hydroxyprogesterone + [Reduced NADPH---hemoprotein reductase] + Oxygen <=> Corticosterone + [Oxidized NADPH---hemoprotein reductase] + H2O (R03849, EC 1.14.14.16). Catalysed by steroid 21-monooxygenase: cyp21a2.
Dehydroepiandrosterone <=> Dehydroepiandrosterone sulfate. Dehydroepiandrosterone sulfate + H2O <=> Dehydroepiandrosterone + Sulfate (R03404, EC 3.1.6.2). Catalysed by steryl-sulfatase: sts.
Dehydroepiandrosterone <=> Dehydroepiandrosterone sulfate. 3'-Phosphoadenylyl sulfate + Dehydroepiandrosterone <=> Adenosine 3',5'-bisphosphate + Dehydroepiandrosterone sulfate (R03405, EC 2.8.2.2). Catalysed by alcohol sulfotransferase: sult2st3, 125255744, 125255745.
Estrone <=> Estradiol-17beta. Estradiol-17beta + NAD+ <=> Estrone + NADH + H+ (R02352, EC 1.1.1.62). Catalysed by 17beta-estradiol 17-dehydrogenase: hsd17b1 (125279665); 17beta-estradiol 17-dehydrogenase / very-long-chain 3-oxoacyl-CoA reductase: hsd17b12a (125247486), hsd17b12b (125265113), hsd20b2 (125266957); 17beta-estradiol 17-dehydrogenase / 3alpha(17beta)-hydroxysteroid dehydrogenase (NAD+): hsd17b2; 17beta-estradiol 17-dehydrogenase / 3alpha(17beta)-hydroxysteroid dehydrogenase (NAD+) / 3-oxoacyl-[acyl-carrier protein] reductase alpha subunit: hsd17b8; 17beta-estradiol 17-dehydrogenase / 3beta-hydroxysteroid 3-dehydrogenase: hsd17b7.
Estradiol-17beta <=> 19-Oxotestosterone. 19-Oxotestosterone + Oxygen + [Reduced NADPH---hemoprotein reductase] <=> Estradiol-17beta + Formate + [Oxidized NADPH---hemoprotein reductase] + H2O (R03087, EC 1.14.14.14). Catalysed by aromatase: cyp19a1b, cyp19a1a.
19-Oxotestosterone <=> 19-Hydroxytestosterone. 19-Hydroxytestosterone + [Reduced NADPH---hemoprotein reductase] + Oxygen <=> 19-Oxotestosterone + [Oxidized NADPH---hemoprotein reductase] + 2 H2O (R04761, EC 1.14.14.14). Catalysed by aromatase: cyp19a1b, cyp19a1a.
19-Hydroxytestosterone <=> Testosterone. Testosterone + [Reduced NADPH---hemoprotein reductase] + Oxygen <=> 19-Hydroxytestosterone + [Oxidized NADPH---hemoprotein reductase] + H2O (R02501, EC 1.14.14.14). Catalysed by aromatase: cyp19a1b, cyp19a1a.
Testosterone <=> Androstenediol. Testosterone + H+ + NADH <=> Androstenediol + NAD+ (R02499, EC 1.1.1.145, 5.3.3.1). Catalysed by 3beta-hydroxy-Delta5-steroid dehydrogenase / steroid Delta-isomerase: hsd3b1.
Estriol <=> 16alpha-Hydroxyestrone. Estriol + NAD+ <=> 16alpha-Hydroxyestrone + NADH + H+ (R04681, EC 1.1.1.62). Catalysed by 17beta-estradiol 17-dehydrogenase: hsd17b1; 17beta-estradiol 17-dehydrogenase / very-long-chain 3-oxoacyl-CoA reductase: hsd17b12a, hsd17b12b, hsd20b2; 17beta-estradiol 17-dehydrogenase / 3alpha(17beta)-hydroxysteroid dehydrogenase (NAD+): hsd17b2; 17beta-estradiol 17-dehydrogenase / 3alpha(17beta)-hydroxysteroid dehydrogenase (NAD+) / 3-oxoacyl-[acyl-carrier protein] reductase alpha subunit: hsd17b8; 17beta-estradiol 17-dehydrogenase / 3beta-hydroxysteroid 3-dehydrogenase: hsd17b7.
Estriol <=> 16alpha-Hydroxyestrone. Estriol + NADP+ <=> 16alpha-Hydroxyestrone + NADPH + H+ (R04682, EC 1.1.1.62). Catalysed by 17beta-estradiol 17-dehydrogenase: hsd17b1; 17beta-estradiol 17-dehydrogenase / very-long-chain 3-oxoacyl-CoA reductase: hsd17b12a, hsd17b12b, hsd20b2; 17beta-estradiol 17-dehydrogenase / 3alpha(17beta)-hydroxysteroid dehydrogenase (NAD+): hsd17b2; 17beta-estradiol 17-dehydrogenase / 3alpha(17beta)-hydroxysteroid dehydrogenase (NAD+) / 3-oxoacyl-[acyl-carrier protein] reductase alpha subunit: hsd17b8; 17beta-estradiol 17-dehydrogenase / 3beta-hydroxysteroid 3-dehydrogenase: hsd17b7.
Estrone <=> Estradiol-17beta. Estradiol-17beta + NADP+ <=> Estrone + NADPH + H+ (R02353, EC 1.1.1.62). Catalysed by 17beta-estradiol 17-dehydrogenase: hsd17b1; 17beta-estradiol 17-dehydrogenase / very-long-chain 3-oxoacyl-CoA reductase: hsd17b12a, hsd17b12b, hsd20b2; 17beta-estradiol 17-dehydrogenase / 3alpha(17beta)-hydroxysteroid dehydrogenase (NAD+): hsd17b2; 17beta-estradiol 17-dehydrogenase / 3alpha(17beta)-hydroxysteroid dehydrogenase (NAD+) / 3-oxoacyl-[acyl-carrier protein] reductase alpha subunit: hsd17b8; 17beta-estradiol 17-dehydrogenase / 3beta-hydroxysteroid 3-dehydrogenase: hsd17b7.
Estrone <=> 16alpha-Hydroxyestrone. Estrone + H+ + Oxygen + NADPH <=> 16alpha-Hydroxyestrone + NADP+ + H2O (R02356, EC 1.14.14.1). Catalysed by cytochrome P450 family 3 subfamily A: 125269666, 125269683, 125269685, 125271550.
Thymine <=> Thymidine. Thymidine + Orthophosphate <=> Thymine + 2-Deoxy-D-ribose 1-phosphate (R01570, EC 2.4.2.4). Catalysed by thymidine phosphorylase: 125244855.
Thymidine <=> dTMP. ATP + Thymidine <=> ADP + dTMP (R01567, EC 2.7.1.21). Catalysed by thymidine kinase: tk1 (125256138), tk2 (125264868).
dTMP <=> dTDP. dTDP + H2O <=> dTMP + Orthophosphate (R02092, EC 3.6.1.5). Catalysed by apyrase: entpd3, 125249132, entpd1, entpd8.
dTDP <=> dTTP. dTTP + H2O <=> dTDP + Orthophosphate (R02095, EC 3.6.1.5). Catalysed by apyrase: entpd3, 125249132, entpd1, entpd8.
dTTP <=> dTMP. dTTP + H2O <=> dTMP + Diphosphate (R11323, EC 3.6.1.9, 3.6.1.-). Catalysed by ectonucleotide pyrophosphatase/phosphodiesterase family member 1/3: 125275982, enpp1; putative bifunctional nucleoside triphosphate pyrophosphatase / methyltransferase: asmtl.
Thymidine <=> dTMP. dTMP + H2O <=> Thymidine + Orthophosphate (R01569, EC 3.1.3.5, 3.1.3.89). Catalysed by 5'-nucleotidase: 125247727, 125255788, 125256846, nt5c1ab, nt5c2b, nt5c1aa, nt5c2a, 125277088, nt5c1bb; 5'-deoxynucleotidase: hddc2; 5'-nucleotidase: nt5e, 125277735.
iGb4-Cer + UDP-N-acetyl-D-galactosamine <=> (Gal)2 (GalNAc)2 (Glc)1 (Cer)1. UDP-N-acetyl-D-galactosamine + iGb4-Cer <=> UDP + G02977 (R11322, EC 2.4.1.88). Catalysed by globoside alpha-N-acetylgalactosaminyltransferase: 125266605, 125266608, 125270868, 125270877, 125270898, 125279747.
Thomsen-Friedenreich antigen <=> Sialyl T antigen. CMP-N-acetylneuraminate + Thomsen-Friedenreich antigen <=> CMP + Sialyl T antigen (R05913, EC 2.4.3.4). Catalysed by beta-galactoside alpha-2,3-sialyltransferase (sialyltransferase 4B): st3gal2 (125253695).
Sialyl T antigen <=> (Gal)1 (GalNAc)1 (Neu5Ac)2 (Ser/Thr)1. CMP-N-acetylneuraminate + Sialyl T antigen <=> CMP + G00027 (R05914, EC 2.4.3.3, 2.4.3.7). Catalysed by N-acetylgalactosaminide alpha-2,6-sialyltransferase (sialyltransferase 7C): st6galnac3 (125250532); N-acetylgalactosaminide alpha-2,6-sialyltransferase (sialyltransferase 7D): st6galnac4 (125253315); alpha-N-acetylgalactosaminide alpha-2,6-sialyltransferase (sialyltransferase 7A): st6galnac1.2 (125255409), st6galnac1.1 (125255410); alpha-N-acetylgalactosaminide alpha-2,6-sialyltransferase (sialyltransferase 7B): st6galnac (125255307), st6galnac2 (125266234).
(GalNAc)1 (GlcNAc)1 (Ser/Thr)1 <=> (Gal)1 (GalNAc)1 (GlcNAc)1 (Ser/Thr)1. UDP-D-galactose + G00031 <=> UDP + G00032 (R07628, EC 2.4.1.-). Catalysed by beta-1,4-galactosyltransferase 5: b4galt5.
Biotin <=> Biotinyl-5'-AMP. ATP + Biotin <=> Diphosphate + Biotinyl-5'-AMP (R01074, EC 6.3.4.10, 6.3.4.11, 6.3.4.15, 6.3.4.9). Catalysed by biotin---protein ligase: hlcs (125262586).
Biotinyl-5'-AMP <=> Holo-[carboxylase]. Biotinyl-5'-AMP + Apo-[carboxylase] <=> AMP + Holo-[carboxylase] (R05145, EC 6.3.4.10, 6.3.4.11, 6.3.4.15, 6.3.4.9). Catalysed by biotin---protein ligase: hlcs.
HCO3- <=> CO2. HCO3- + H+ <=> CO2 + H2O (R10092, EC 4.2.1.1). Catalysed by carbonic anhydrase: ca14 (125243954), ca12 (125247000), ca5a (125247466), ca8 (125250076), ca9 (125256003), ca6 (125259903), car15 (125262335), ca7 (125264878); carbonic anhydrase 2: cahz (125251072), ca2 (125257924); carbonic anhydrase 4: ca4b (125249718), ca4c (125252480), 125255248, ca4a (125266288).
Starch <=> alpha-D-Glucose. Starch + H2O <=> D-Glucose + Starch (R01790, EC 3.2.1.3). Catalysed by maltase-glucoamylase: si, 125274221.
Starch <=> Dextrin. Starch <=> Dextrin + Maltose (R02112, EC 3.2.1.1). Catalysed by alpha-amylase: amy2a (125251529), amy2al1 (125268990).
Maltodextrin <=> Maltose. Maltodextrin + H2O <=> Maltose (R11262, EC 3.2.1.1). Catalysed by alpha-amylase: amy2a, amy2al1.
Maltose <=> D-Glucose. Maltose + H2O <=> 2 D-Glucose (R00028, EC 3.2.1.20). Catalysed by maltase-glucoamylase: si, 125274221; lysosomal alpha-glucosidase: gaa, gaa2; neutral alpha-glucosidase C: ganc.
S-Adenosyl-L-homocysteine <=> S-Adenosyl-L-methionine. S-Adenosyl-L-methionine + Glycine <=> S-Adenosyl-L-homocysteine + Sarcosine (R00367, EC 2.1.1.20). Catalysed by glycine N-methyltransferase: gnmt (125268364).
6-Pyruvoyltetrahydropterin <=> 6-Lactoyl-5,6,7,8-tetrahydropterin. 6-Lactoyl-5,6,7,8-tetrahydropterin + NADP+ <=> 6-Pyruvoyltetrahydropterin + NADPH + H+ (R04285, EC 1.1.1.184, 1.1.1.21). Catalysed by aldehyde reductase: akr1b1.2; carbonyl reductase 1: cbr1l (125252547), cbr1 (125271973).
6-Lactoyl-5,6,7,8-tetrahydropterin <=> Tetrahydrobiopterin. Tetrahydrobiopterin + NADP+ <=> 6-Lactoyl-5,6,7,8-tetrahydropterin + NADPH + H+ (R01813, EC 1.1.1.153). Catalysed by sepiapterin reductase: spra, sprb.
Tetrahydrobiopterin <=> Dihydrobiopterin. Dihydrobiopterin + NADH + H+ <=> Tetrahydrobiopterin + NAD+ (R01793, EC 1.5.1.34). Catalysed by dihydropteridine reductase: qdpra (125259125), qdprb.1 (125272654).
7,8-Dihydrobiopterin <=> Sepiapterin. 7,8-Dihydrobiopterin + NADP+ <=> Sepiapterin + NADPH + H+ (R02975, EC 1.1.1.153, 1.1.1.184). Catalysed by sepiapterin reductase: spra, sprb; carbonyl reductase 1: cbr1l, cbr1.
Tetrahydrobiopterin <=> Dihydrobiopterin. Dihydrobiopterin + NADPH + H+ <=> Tetrahydrobiopterin + NADP+ (R01794, EC 1.5.1.34). Catalysed by dihydropteridine reductase: qdpra, qdprb.1.
Tetrahydrobiopterin <=> 4a-Hydroxytetrahydrobiopterin. L-Phenylalanine + Tetrahydrobiopterin + Oxygen <=> L-Tyrosine + 4a-Hydroxytetrahydrobiopterin (R07211, EC 1.14.16.1). Catalysed by phenylalanine-4-hydroxylase: pah.
4a-Hydroxytetrahydrobiopterin <=> Dihydrobiopterin. 4a-Hydroxytetrahydrobiopterin <=> Dihydrobiopterin + H2O (R04734, EC 4.2.1.96). Catalysed by 4a-hydroxytetrahydrobiopterin dehydratase: 125252962, pcbd1 (125276931).
Tetrahydrobiopterin <=> 4a-Hydroxytetrahydrobiopterin. L-Tyrosine + Tetrahydrobiopterin + Oxygen <=> 3,4-Dihydroxy-L-phenylalanine + 4a-Hydroxytetrahydrobiopterin (R07212, EC 1.14.16.2). Catalysed by tyrosine 3-monooxygenase: th2, th.
Tetrahydrobiopterin <=> 4a-Hydroxytetrahydrobiopterin. L-Tryptophan + Tetrahydrobiopterin + Oxygen <=> 5-Hydroxy-L-tryptophan + 4a-Hydroxytetrahydrobiopterin (R07213, EC 1.14.16.4). Catalysed by tryptophan 5-monooxygenase: tph1a, tph2, tph1b.
Tetrahydrobiopterin <=> 6-(1'-Hydroxy-2'-oxopropyl)-tetrahydropterin. Tetrahydrobiopterin + NADP+ <=> 6-(1'-Hydroxy-2'-oxopropyl)-tetrahydropterin + NADPH + H+ (R11764, EC 1.1.1.21). Catalysed by aldehyde reductase: akr1b1.2.
6-(1'-Hydroxy-2'-oxopropyl)-tetrahydropterin <=> 6-Pyruvoyltetrahydropterin. 6-(1'-Hydroxy-2'-oxopropyl)-tetrahydropterin + NADP+ <=> 6-Pyruvoyltetrahydropterin + NADPH + H+ (R11763, EC 1.1.1.153). Catalysed by sepiapterin reductase: spra, sprb.
Tetrahydrobiopterin <=> 7,8-Dihydrobiopterin. Tetrahydrobiopterin + NADP+ <=> 7,8-Dihydrobiopterin + NADPH + H+ (R11765, EC 1.5.1.3). Catalysed by dihydrofolate reductase: zgc:153031.
Naringenin <=> Naringenin 7-O-beta-D-glucoside. Naringenin 7-O-beta-D-glucoside + H2O <=> Naringenin + beta-D-Glucose (R13081, EC 3.2.1.21). Catalysed by beta-glucosidase: gba3.
N-Acetylneuraminate <=> N-Acetyl-D-mannosamine. N-Acetylneuraminate <=> N-Acetyl-D-mannosamine + Pyruvate (R01811, EC 4.1.3.3). Catalysed by N-acetylneuraminate lyase: npl (125279324).
Tyramine <=> 4-Hydroxyphenylacetaldehyde. Tyramine + H2O + Oxygen <=> 4-Hydroxyphenylacetaldehyde + Ammonia + Hydrogen peroxide (R02382, EC 1.4.3.21, 1.4.3.4). Catalysed by monoamine oxidase: si:ch211-127i16.2, maoa; primary-amine oxidase: aoc2.
Very-long-chain acyl-CoA <=> Very-long-chain trans-2,3-dehydroacyl-CoA. Very-long-chain acyl-CoA + NADP+ <=> Very-long-chain trans-2,3-dehydroacyl-CoA + NADPH + H+ (R10828, EC 1.3.1.93). Catalysed by very-long-chain enoyl-CoA reductase: tecrl2b (125251117), tecra (125255757), tecrl2a (125258034), tecrb (125278130).
1,3-Diaminopropane <=> 3-Aminopropanal. 1,3-Diaminopropane + Oxygen + H2O <=> 3-Aminopropanal + Ammonia + Hydrogen peroxide (R03139, EC 1.4.3.21). Catalysed by primary-amine oxidase: aoc2.
(S)-4-Hydroxymandelonitrile <=> Dhurrin. Dhurrin + H2O <=> (S)-4-Hydroxymandelonitrile + beta-D-Glucose (R10035, EC 3.2.1.21). Catalysed by beta-glucosidase: gba3.
Sphinganine <=> Sphinganine 1-phosphate. ATP + Sphinganine <=> ADP + Sphinganine 1-phosphate (R02976, EC 2.7.1.91). Catalysed by sphingosine kinase: sphk2, 125274040.
Sphinganine 1-phosphate <=> Ethanolamine phosphate. Sphinganine 1-phosphate <=> Ethanolamine phosphate + Hexadecanal (R02464, EC 4.1.2.27). Catalysed by sphinganine-1-phosphate aldolase: sgpl1.
Ethanolamine phosphate <=> Acetaldehyde. Ethanolamine phosphate + H2O <=> Acetaldehyde + Ammonia + Orthophosphate (R00748, EC 4.2.3.2). Catalysed by ethanolamine-phosphate phospho-lyase: etnppl (125261331).
Sphinganine <=> Dihydroceramide. Dihydroceramide + H2O <=> Fatty acid + Sphinganine (R06518, EC 3.5.1.23). Catalysed by dihydroceramidase: acer3 (125262251); acid ceramidase: asah1a, asah1b; neutral ceramidase: asah2.
Sphinganine <=> Sphinganine 1-phosphate. Sphinganine 1-phosphate + H2O <=> Sphinganine + Orthophosphate (R06520, EC 3.1.3.4). Catalysed by phospholipid phosphatase: plpp2a, ppap2d, plpp1a, plpp2b, plpp3, plpp1b; sphingosine-1-phosphate phosphotase 2: sgpp2 (125248633).
Phytosphingosine <=> Phytoceramide. Phytoceramide + H2O <=> Fatty acid + Phytosphingosine (R06528, EC 3.5.1.23). Catalysed by acid ceramidase: asah1a, asah1b; neutral ceramidase: asah2.
N-Acylsphingosine <=> Ceramide 1-phosphate. ATP + N-Acylsphingosine <=> ADP + Ceramide 1-phosphate (R01495, EC 2.7.1.138). Catalysed by ceramide kinase: cerk (125244753), zgc:158263 (125260444).
N-Acylsphingosine <=> Sphingosine. Acyl-CoA + Sphingosine <=> CoA + N-Acylsphingosine (R01496, EC 2.3.1.291, 2.3.1.297, 2.3.1.298, 2.3.1.299). Catalysed by sphingoid base N-stearoyltransferase: cers1; sphingoid base N-palmitoyltransferase: cers5, cers6; very-long-chain ceramide synthase: cers2b, cers4b, cers4a, cers2a; very-long-chain ceramide synthase / ultra-long-chain ceramide synthase: cers3b, cers3a.
Sphingosine <=> Psychosine. UDP-alpha-D-galactose + Sphingosine <=> UDP + Psychosine (R01928, EC 2.4.1.47). Catalysed by ceramide galactosyltransferase: ugt8.
Sphingosine <=> Sphingosine 1-phosphate. Sphingosine 1-phosphate + H2O <=> Sphingosine + Orthophosphate (R06521, EC 3.1.3.4). Catalysed by phospholipid phosphatase: plpp2a, ppap2d, plpp1a, plpp2b, plpp3, plpp1b; sphingosine-1-phosphate phosphotase 2: sgpp2.
Sphingosine <=> Psychosine. Psychosine + H2O <=> D-Galactose + Sphingosine (R13179, EC 3.2.1.46). Catalysed by galactosylceramidase: galcb (125268534), galca (125277795).
N-Acylsphingosine <=> Glucosylceramide. Glucosylceramide + H2O <=> D-Glucose + N-Acylsphingosine (R01498, EC 3.2.1.45). Catalysed by glucosylceramidase: gba1 (125243938); non-lysosomal glucosylceramidase: gba2 (125264547).
N-Acylsphingosine <=> Sphingomyelin. Sphingomyelin + H2O <=> N-Acylsphingosine + Choline phosphate (R02541, EC 3.1.4.12). Catalysed by sphingomyelin phosphodiesterase: smpd1 (125258602); sphingomyelin phosphodiesterase 2: smpd2a (125260139), smpd2b (125273330); sphingomyelin phosphodiesterase 3: smpd5 (125243000), smpd3 (125247432); sphingomyelin phosphodiesterase 4: smpd4 (125253604); ectonucleotide pyrophosphatase/phosphodiesterase family member 7: 125256043, 125274360, zgc:153896 (125277873).
N-Acylsphingosine <=> Galactosylceramide. Galactosylceramide + H2O <=> D-Galactose + N-Acylsphingosine (R03617, EC 3.2.1.46). Catalysed by galactosylceramidase: galcb, galca.
Galactosylceramide <=> GM4. Galactosylceramide + N-Acetylneuraminate <=> GM4 + H2O (R04018, EC 3.2.1.18). Catalysed by sialidase-1: 125274740, 125274741; sialidase-2/3/4: neu4 (125249305), 125252118, 125252119, 125252120, 125252276, 125253134, 125253343, 125261857, 125261858, 125261859.
Galactosylceramide <=> Sulfatide. Sulfatide + H2O <=> Galactosylceramide + Sulfate (R04856, EC 3.1.6.8). Catalysed by arylsulfatase A: arsa (125254443).
N-Acylsphingosine <=> Ceramide 1-phosphate. Ceramide 1-phosphate + H2O <=> N-Acylsphingosine + Orthophosphate (R06522, EC 3.1.3.4). Catalysed by phospholipid phosphatase: plpp2a, ppap2d, plpp1a, plpp2b, plpp3, plpp1b; sphingosine-1-phosphate phosphotase 2: sgpp2.
N-Acylsphingosine <=> Sphingomyelin. N-Acylsphingosine + Phosphatidylcholine <=> Sphingomyelin + 1,2-Diacyl-sn-glycerol (R08969, EC 2.7.8.27). Catalysed by sphingomyelin synthase / ceramide phosphoethanolamine synthase / phosphatidylethanolamine phospholipase C: sgms1b (125255294), sgms2b (125260473), sgms1a (125268755), sgms2a (125271928).
S-(Hydroxymethyl)glutathione <=> S-Formylglutathione. S-(Hydroxymethyl)glutathione + NAD+ <=> S-Formylglutathione + NADH + H+ (R06983, EC 1.1.1.284). Catalysed by S-(hydroxymethyl)glutathione dehydrogenase / alcohol dehydrogenase: adh5, 125259075, 125259077, adh8a, 125276549.

The pathway described above: Metabolic pathways - Megalobrama amblycephala (Wuchang bream)
KEGG pathway mamb01100
